Fatty acid biosynthesis in Klebsiella pneumoniae VAKPC280
Subsystem of AGORA2 Klebsiella pneumoniae VAKPC280, a genome-scale metabolic model of Klebsiella pneumoniae VAKPC280, version 2.01. It holds 3 reactions and 4 genes.
Reactions are grouped by the subsystem they have in other AGORA2 strains.

- 3-Hydroxy-OPC4-CoA + NAD+ ⇌ 3-Oxo-OPC4-CoA + H+ + NADH in the cytoplasm. 3-Hydroxy-OPC4-CoA :NAD+ Oxidoreductase, encoded by HK41_RS00180 or HK41_RS11045 or WP_071526697.1 or HK41_RS12010.
- 3-Hydroxy-OPC6-CoA + NAD+ ⇌ 3-Oxo-OPC6-CoA + H+ + NADH in the cytoplasm. 3-Hydroxy-OPC6-CoA:NAD+ Oxidoreductase, encoded by HK41_RS00180 or HK41_RS11045 or WP_071526697.1 or HK41_RS12010.
- 3-Hydroxy-OPC8-CoA + NAD+ ⇌ 3-Oxo-OPC8-CoA + H+ + NADH in the cytoplasm. 3-Hydroxy-OPC8-CoA:NAD+ Oxidoreductase, encoded by HK41_RS00180 or WP_071526697.1 or HK41_RS11045 or HK41_RS12010.

Genes: HK41_RS00180, HK41_RS11045, WP_071526697.1, HK41_RS12010